AGORA2 Staphylococcus aureus subsp aureus CIG1096: Purine synthesis
Organism: Staphylococcus aureus subsp aureus CIG1096
11 reactions and 12 genes.

1. adenylsuccinate lyase (ADSL1r), EC 4.3.2.2
   N6-(1,2-Dicarboxyethyl)-AMP ⇌ AMP + Fumarate  (cytosol)
   Genes: SACIG1096_RS16595

2. adenylosuccinate lyase (ADSL2r), EC 4.3.2.2
   (S)-2-[5-Amino-1-(5-phospho-D-ribosyl)imidazole-4-carboxamido]succinate ⇌ 5-Amino-1-(5-Phospho-D-ribosyl)imidazole-4-carboxamide + Fumarate  (cytosol)
   Genes: SACIG1096_RS16595

3. Phosphoribosylaminoimidazolecarboxamide Formyltransferase (AICART), EC 2.1.2.3
   10-Formyltetrahydrofolate + 5-Amino-1-(5-Phospho-D-ribosyl)imidazole-4-carboxamide ⇌ 5-Formamido-1-(5-phospho-D-ribosyl)imidazole-4-carboxamide + 5,6,7,8-Tetrahydrofolate  (cytosol)
   Genes: 931443.3.1548_12.peg

4. IMP Cyclohydrolase (IMPC), EC 2.1.2.3, 3.5.4.10
   H2O + IMP ⇌ 5-Formamido-1-(5-phospho-D-ribosyl)imidazole-4-carboxamide  (cytosol)
   Genes: 931443.3.1548_12.peg

5. Glutamine Phosphoribosyldiphosphate Amidotransferase (GLUPRT), EC 2.4.2.14
   L-glutamine + H2O + 5-Phospho-alpha-D-ribose 1-diphosphate → L-glutamate + Diphosphate + 5-Phospho-beta-D-ribosylamine  (cytosol)
   Genes: 931443.3.1545.peg

6. phosphoribosylglycinamide synthetase (PRAGS), EC 6.3.4.13
   ATP + Glycine + 5-Phospho-beta-D-ribosylamine → ADP + N1-(5-Phospho-D-ribosyl)glycinamide + H+ + phosphate  (cytosol)
   Genes: 931443.3.1549.peg

7. phosphoribosylglycinamide formyltransferase, irreversible (GARFTi), EC 2.1.2.2
   10-Formyltetrahydrofolate + N1-(5-Phospho-D-ribosyl)glycinamide → N2-Formyl-N1-(5-phospho-D-ribosyl)glycinamide + H+ + 5,6,7,8-Tetrahydrofolate  (cytosol)
   Genes: 931443.3.1547_3.peg

8. Phosphoribosylformylglycinamidine Synthase (PRFGS), EC 6.3.5.3
   ATP + N2-Formyl-N1-(5-phospho-D-ribosyl)glycinamide + L-glutamine + H2O → ADP + 2-(Formamido)-N1-(5-phospho-D-ribosyl)acetamidine + L-glutamate + H+ + phosphate  (cytosol)
   Genes: 931443.3.1542_7.peg or 931443.3.1543_6.peg or 931443.3.1544_5.peg

9. phosphoribosylaminoimidazole synthase (PRAIS), EC 6.3.3.1
   ATP + 2-(Formamido)-N1-(5-phospho-D-ribosyl)acetamidine → ADP + 5-amino-1-(5-phospho-D-ribosyl)imidazole + 2 H+ + phosphate  (cytosol)
   Genes: 931443.3.1546_8.peg

10. Phosphoribosylaminoimidazole carboxylase (AIRC4), EC 4.1.1.21
   5-amino-1-(5-phospho-D-ribosyl)imidazole + ATP + Bicarbonate → 5-amino-1-(5-phospho-D-ribosyl)imidazole-4-carboxylate + ADP + H+ + phosphate  (cytosol)
   Genes: 931443.3.1539_22.peg or 931443.3.1540_15.peg

11. phosphoribosylaminoimidazolesuccinocarboxamide synthase (PRASCSi), EC 6.3.2.6
   5-amino-1-(5-phospho-D-ribosyl)imidazole-4-carboxylate + L-aspartate + ATP → (S)-2-[5-Amino-1-(5-phospho-D-ribosyl)imidazole-4-carboxamido]succinate + ADP + H+ + phosphate  (cytosol)
   Genes: 931443.3.1541_10.peg

Genes: SACIG1096_RS16595, 931443.3.1548_12.peg, 931443.3.1539_22.peg, 931443.3.1540_15.peg, 931443.3.1547_3.peg, 931443.3.1545.peg, 931443.3.1549.peg, 931443.3.1546_8.peg, 931443.3.1541_10.peg, 931443.3.1542_7.peg, 931443.3.1543_6.peg, 931443.3.1544_5.peg